SRR9220358.asm1 (Gibbons-Lab/2021_microbiome_course_data): Transport, Inner Membrane (part 3 of 3)
Organism: an organism or community that the file does not name
411 reactions and 330 genes.
The model file names no subsystems; reactions are grouped by the subsystem or pathway that their identifiers have in BiGG, VMH, KEGG or MetaCyc, so a group may be only a fragment of its pathway.

273. Pantothenate sodium symporter (periplasm)
   Sodium [periplasm] + (R)-Pantothenate [periplasm] => Sodium [cytosol] + (R)-Pantothenate [cytosol]
   Genes: k141_94_254

274. Propanal transport via channel (periplasm)
   Propanal [cytosol] <=> Propanal [periplasm]

275. H+/Propionate symporter (periplasm)
   H+ [periplasm] + Propionate (n-C3:0) [periplasm] => H+ [cytosol] + Propionate (n-C3:0) [cytosol]
   Genes: k141_70_67

276. Na+/Propionate symporter (periplasm)
   Sodium [periplasm] + Propionate (n-C3:0) [periplasm] => Sodium [cytosol] + Propionate (n-C3:0) [cytosol]
   Genes: k141_70_67 or k141_76_546

277. 3-phenylpropionate transport via proton symport, reversible (periplasm)
   H+ [periplasm] + Phenylpropanoate [periplasm] => H+ [cytosol] + Phenylpropanoate [cytosol]
   Genes: k141_53_270

278. L-Prolinylglycine (Pro-Gly) transport via ABC system (periplasm)
   ATP [cytosol] + H2O [cytosol] + L-Prolinylglycine [periplasm] => ADP [cytosol] + H+ [cytosol] + Phosphate [cytosol] + L-Prolinylglycine [cytosol]
   Genes: k141_28_2 and k141_28_3 and k141_28_4 and k141_28_5 and k141_28_6

279. L-proline transport via ABC system (periplasm)
   ATP [cytosol] + H2O [cytosol] + L-Proline [periplasm] => ADP [cytosol] + H+ [cytosol] + Phosphate [cytosol] + L-Proline [cytosol]
   Genes: k141_68_297 or (k141_64_103 and k141_64_104) or (k141_20_74 and k141_20_75 and k141_20_76) or (k141_68_295 and k141_68_296 and k141_68_297) or (k141_94_264 and k141_94_265 and k141_94_266 and k141_94_267)

280. L-proline reversible transport via proton symport (periplasm)
   H+ [periplasm] + L-Proline [periplasm] => H+ [cytosol] + L-Proline [cytosol]
   Genes: k141_69_101 or k141_70_17

281. Na+/Proline-L symporter (periplasm)
   Sodium [periplasm] + L-Proline [periplasm] => Sodium [cytosol] + L-Proline [cytosol]
   Genes: k141_76_546

282. Pseudouridine transport via permease
   Pseudouridine [periplasm] => Pseudouridine [cytosol]
   Genes: k141_64_70

283. Putrescine transport via ABC system (periplasm), EC 3.6.3.31
   ATP [cytosol] + H2O [cytosol] + Putrescine [periplasm] => ADP [cytosol] + H+ [cytosol] + Phosphate [cytosol] + Putrescine [cytosol]
   Genes: k141_76_37 or (k141_76_37 and k141_76_38) or (k141_76_444 and k141_76_749) or (k141_76_35 and k141_76_37 and k141_76_38) or (k141_76_35 and k141_76_36 and k141_76_37 and k141_76_38) or (k141_76_444 and k141_76_445 and k141_76_446 and k141_76_447) or (k141_76_748 and k141_76_749 and k141_76_750 and k141_76_751)

284. Putrescine/ornithine antiporter (periplasm)
   Ornithine [cytosol] + Putrescine [periplasm] <=> Ornithine [periplasm] + Putrescine [cytosol]
   Genes: k141_36_162

285. Arginine/ornithine antiporter (periplasm)
   L-Arginine [periplasm] + Ornithine [cytosol] <=> L-Arginine [cytosol] + Ornithine [periplasm]
   Genes: k141_79_65

286. Arginine/agmatine antiport (periplasm)
   Agmatine [cytosol] + L-Arginine [periplasm] <=> Agmatine [periplasm] + L-Arginine [cytosol]
   Genes: k141_70_12

287. L-arginine transport out via proton antiport (cytoplasm to periplasm)
   L-Arginine [cytosol] + H+ [periplasm] => L-Arginine [periplasm] + H+ [cytosol]
   Genes: k141_68_50

288. L-arginine transport via ABC system (periplasm), EC 3.6.3.21
   L-Arginine [periplasm] + ATP [cytosol] + H2O [cytosol] => ADP [cytosol] + L-Arginine [cytosol] + H+ [cytosol] + Phosphate [cytosol]
   Genes: (k141_55_111 and k141_94_267) or (k141_53_71 and k141_53_72 and k141_53_73) or (k141_53_71 and k141_53_72 and k141_53_73 and k141_53_75) or (k141_76_741 and k141_76_742 and k141_76_743 and k141_76_744) or (k141_94_264 and k141_94_265 and k141_94_266 and k141_94_267) or (k141_76_741 and k141_76_742 and k141_76_743 and k141_76_744 and k141_76_745)

289. L lysine transport in via proton symport  periplasm
   L-Arginine [periplasm] + H+ [periplasm] => L-Arginine [cytosol] + H+ [cytosol]
   Genes: k141_64_77

290. Ornithine transport via ABC system (periplasm), EC 3.6.3.21
   ATP [cytosol] + H2O [cytosol] + Ornithine [periplasm] => ADP [cytosol] + H+ [cytosol] + Ornithine [cytosol] + Phosphate [cytosol]
   Genes: (k141_53_71 and k141_53_72 and k141_53_73) or (k141_53_71 and k141_53_72 and k141_53_73 and k141_53_75) or (k141_53_71 and k141_53_72 and k141_53_73 and k141_76_745)

291. Putrescine transport in via proton symport
   H+ [periplasm] + Putrescine [periplasm] => H+ [cytosol] + Putrescine [cytosol]
   Genes: k141_36_162 or k141_64_211

292. Pyridoxamine import
   Pyridoxamine [periplasm] => Pyridoxamine [cytosol]

293. Pyridoxine import
   Pyridoxine [periplasm] => Pyridoxine [cytosol]

294. Pyridoxal import
   Pyridoxal [periplasm] => Pyridoxal [cytosol]

295. Pyruvate reversible transport via proton symport (periplasm)
   H+ [periplasm] + Pyruvate [periplasm] => H+ [cytosol] + Pyruvate [cytosol]
   Genes: k141_70_67

296. Pyruvate transport via sodium symport
   Sodium [periplasm] + Pyruvate [periplasm] => Sodium [cytosol] + Pyruvate [cytosol]
   Genes: k141_70_67

297. P methyltoluene passive diffusion
   P-methyltoluene [periplasm] => P-methyltoluene [cytosol]

298. Quinateproton symport transport
   H+ [periplasm] + Quinate [periplasm] => H+ [cytosol] + Quinate [cytosol]
   Genes: k141_52_24

299. D-ribose transport via ABC system (periplasm), EC 3.6.3.17
   ATP [cytosol] + H2O [cytosol] + D-Ribose [periplasm] => ADP [cytosol] + H+ [cytosol] + Phosphate [cytosol] + D-Ribose [cytosol]
   Genes: k141_94_248 or (k141_117_21 and k141_117_22 and k141_117_24) or (k141_117_22 and k141_117_23 and k141_117_24) or (k141_28_215 and k141_28_216 and k141_53_275) or (k141_70_39 and k141_70_40 and k141_70_41) or (k141_117_21 and k141_117_22 and k141_117_23 and k141_117_24) or (k141_28_213 and k141_28_214 and k141_28_215 and k141_28_216) or (k141_28_213 and k141_28_214 and k141_28_215 and k141_36_54)

300. L-rhamnose transport via proton symport (periplasm)
   H+ [periplasm] + L-Rhamnose [periplasm] => H+ [cytosol] + L-Rhamnose [cytosol]
   Genes: k141_52_53

301. Salmochelin S4 transport via ABC system periplasm
   ATP [cytosol] + H2O [cytosol] + Salmochelin-S4 [cytosol] => ADP [cytosol] + H+ [cytosol] + Phosphate [cytosol] + Salmochelin-S4 [periplasm]
   Genes: k141_69_55 or k141_76_687

302. Salmochelin SX facilitated transport periplasm
   Salmochelin-SX [periplasm] <=> Salmochelin-SX [cytosol]

303. Shikimate transport in via proton symport (periplasm)
   H+ [periplasm] + Shikimate [periplasm] => H+ [cytosol] + Shikimate [cytosol]
   Genes: k141_131_20 or k141_52_24 or k141_68_1

304. Sulfite transport via ABC system (periplasm)
   ATP [cytosol] + H2O [cytosol] + Sulfite [periplasm] => ADP [cytosol] + H+ [cytosol] + Phosphate [cytosol] + Sulfite [cytosol]
   Genes: k141_52_63 and k141_53_173 and k141_53_174 and k141_53_175

305. Sulfate transport via sodium symport
   Sodium [periplasm] + Sulfate [periplasm] => Sodium [cytosol] + Sulfate [cytosol]
   Genes: k141_53_58

306. Sulfoacetate transport via ABC system (periplasm)
   ATP [cytosol] + H2O [cytosol] + Sulfoacetate [periplasm] => ADP [cytosol] + H+ [cytosol] + Phosphate [cytosol] + Sulfoacetate [cytosol]
   Genes: k141_69_133 or k141_76_608 or (k141_69_132 and k141_69_133) or (k141_76_608 and k141_76_611) or (k141_69_132 and k141_69_133 and k141_69_134) or (k141_76_608 and k141_76_610 and k141_76_611)

307. D-tartrate transport via proton symport (3 H) (periplasm)
   3 H+ [periplasm] + D-tartrate [periplasm] => 3 H+ [cytosol] + D-tartrate [cytosol]
   Genes: k141_70_5

308. Taurine transport via ABC system (periplasm), EC 3.6.3.36
   ATP [cytosol] + H2O [cytosol] + Taurine [periplasm] => ADP [cytosol] + H+ [cytosol] + Phosphate [cytosol] + Taurine [cytosol]
   Genes: k141_69_133 or (k141_69_132 and k141_69_133) or (k141_69_132 and k141_69_133 and k141_69_134) or (k141_76_608 and k141_76_610 and k141_76_611)

309. Thiocyanate transport via diffusion  periplasm to periplasm
   Thiocyanate [periplasm] <=> Thiocyanate [cytosol]
   Genes: none (spontaneous)

310. Thymidine transport in via proton symport (periplasm)
   H+ [periplasm] + Thymidine [periplasm] => H+ [cytosol] + Thymidine [cytosol]
   Genes: k141_53_151 or k141_68_5

311. Thiamine transport via ABC system (periplasm)
   ATP [cytosol] + H2O [cytosol] + Thiamin [periplasm] => ADP [cytosol] + H+ [cytosol] + Phosphate [cytosol] + Thiamin [cytosol]
   Genes: k141_62_43 and k141_62_44 and k141_62_45

312. Thymine transport out via proton antiport  periplasm
   H+ [periplasm] + Thymine [periplasm] => H+ [cytosol] + Thymine [cytosol]
   Genes: k141_36_9

313. Trinitrotoluene transport via diffusion  periplasm to cytosol  irreversible
   2 4 6 Trinitrotoluene [periplasm] => 2 4 6 Trinitrotoluene [cytosol]

314. Tetracycline transport
   H+ [periplasm] + Tetracycline [periplasm] => H+ [cytosol] + Tetracycline [cytosol]

315. Uric acid transporter
   H+ [periplasm] + Urate [periplasm] => H+ [cytosol] + Urate [cytosol]
   Genes: k141_68_81

316. Uracil transport in via proton symport (periplasm)
   H+ [periplasm] + Uracil [periplasm] => H+ [cytosol] + Uracil [cytosol]
   Genes: k141_28_113 or k141_53_227 or k141_68_81 or k141_76_555

317. Urea transport via facilitate diffusion (periplasm)
   Urea [periplasm] <=> Urea [cytosol]
   Genes: k141_52_73

318. Uridine transport in via proton symport (periplasm)
   H+ [periplasm] + Uridine [periplasm] => H+ [cytosol] + Uridine [cytosol]
   Genes: k141_53_151 or k141_68_5

319. Xanthine transport in via proton symport (periplasm)
   H+ [periplasm] + Xanthine [periplasm] => H+ [cytosol] + Xanthine [cytosol]
   Genes: k141_28_113 or k141_53_227 or k141_68_81 or k141_68_86

320. Xanthosine transport via proton symport (periplasm)
   H+ [periplasm] + Xanthosine [periplasm] => H+ [cytosol] + Xanthosine [cytosol]
   Genes: k141_53_157

321. L-xylulose transport in via proton symport (periplasm)
   H+ [periplasm] + L-Xylulose [periplasm] => H+ [cytosol] + L-Xylulose [cytosol]
   Genes: k141_28_39 and k141_28_40 and k141_28_41

322. D-xylose transport via ABC system (periplasm)
   ATP [cytosol] + H2O [cytosol] + D-Xylose [periplasm] => ADP [cytosol] + H+ [cytosol] + Phosphate [cytosol] + D-Xylose [cytosol]
   Genes: k141_28_27 and k141_28_28 and k141_28_29

323. D-xylose transport in via proton symport (periplasm)
   H+ [periplasm] + D-Xylose [periplasm] => H+ [cytosol] + D-Xylose [cytosol]
   Genes: k141_62_94 or k141_68_108 or k141_68_26

324. 4-hydroxybenzoate transport out via antiporter
   4-Hydroxybenzoate [cytosol] + H+ [periplasm] => 4-Hydroxybenzoate [periplasm] + H+ [cytosol]
   Genes: k141_94_230 and k141_94_231

325. UHBZ1t LPAREN pp RPAREN
   4-Hydroxybenzoate [periplasm] + H+ [periplasm] => 4-Hydroxybenzoate [cytosol] + H+ [cytosol]
   Genes: k141_69_139

326. Autoinducer-2 ABC transporter
   ATP [cytosol] + H2O [cytosol] + (2R,4S)-2-methyl-2,3,3,4-tetrahydroxytetrahydrofuran [periplasm] => ADP [cytosol] + H+ [cytosol] + (2R,4S)-2-methyl-2,3,3,4-tetrahydroxytetrahydrofuran [cytosol] + Phosphate [cytosol]
   Genes: k141_28_29 and k141_70_41

327. Quorum signal AI-2 exporter
   (2R,4S)-2-methyl-2,3,3,4-tetrahydroxytetrahydrofuran [cytosol] => (2R,4S)-2-methyl-2,3,3,4-tetrahydroxytetrahydrofuran [periplasm]
   Genes: k141_79_61

328. L-alanine transport via ABC system (periplasm)
   L-Alanine [periplasm] + ATP [cytosol] + H2O [cytosol] => ADP [cytosol] + L-Alanine [cytosol] + H+ [cytosol] + Phosphate [cytosol]
   Genes: (k141_20_74 and k141_20_75 and k141_20_76) or (k141_20_68 and k141_20_73 and k141_20_74 and k141_20_75 and k141_20_76) or (k141_20_72 and k141_20_73 and k141_20_74 and k141_20_75 and k141_20_76)

329. L-alanine export via facilited diffusion
   L-Alanine [cytosol] => L-Alanine [periplasm]
   Genes: k141_68_304

330. L-alanine transport in via proton symport (periplasm)
   L-Alanine [periplasm] + H+ [periplasm] => L-Alanine [cytosol] + H+ [cytosol]
   Genes: k141_117_39 or k141_122_29 or k141_9_15

331. L-alanine transport in via sodium symport (periplasm)
   L-Alanine [periplasm] + Sodium [periplasm] => L-Alanine [cytosol] + Sodium [cytosol]
   Genes: k141_62_109

332. L-arabinose transport via ABC system (periplasm), EC 3.6.3.17
   L-Arabinose [periplasm] + ATP [cytosol] + H2O [cytosol] => ADP [cytosol] + L-Arabinose [cytosol] + H+ [cytosol] + Phosphate [cytosol]
   Genes: k141_55_37 and k141_55_38 and k141_55_39

333. L-arabinose transport via proton antiport (periplasm)
   L-Arabinose [cytosol] + H+ [periplasm] => L-Arabinose [periplasm] + H+ [cytosol]
   Genes: k141_79_24

334. L-arabinose transport via proton symport (periplasm)
   L-Arabinose [periplasm] + H+ [periplasm] => L-Arabinose [cytosol] + H+ [cytosol]
   Genes: k141_68_108

335. Lysine/Cadaverine antiporter (periplasm)
   1,5-Diaminopentane [cytosol] + H+ [periplasm] + L-Lysine [periplasm] => 1,5-Diaminopentane [periplasm] + H+ [cytosol] + L-Lysine [cytosol]
   Genes: k141_9_13

336. L-lysine transport out via proton antiport (cytoplasm to periplasm)
   H+ [periplasm] + L-Lysine [cytosol] => H+ [cytosol] + L-Lysine [periplasm]
   Genes: k141_68_50 or k141_76_731

337. L-lysine transport via ABC system (periplasm), EC 3.6.3.21
   ATP [cytosol] + H2O [cytosol] + L-Lysine [periplasm] => ADP [cytosol] + H+ [cytosol] + L-Lysine [cytosol] + Phosphate [cytosol]
   Genes: (k141_55_111 and k141_94_267) or (k141_53_71 and k141_53_72 and k141_53_73) or (k141_53_71 and k141_53_72 and k141_53_73 and k141_53_75) or (k141_53_71 and k141_53_72 and k141_53_73 and k141_76_745) or (k141_53_73 and k141_53_75 and k141_76_744 and k141_94_267)

338. L-lysine transport in via proton symport (periplasm)
   H+ [periplasm] + L-Lysine [periplasm] => H+ [cytosol] + L-Lysine [cytosol]
   Genes: k141_64_77

339. Cadmium (Cd+2) transport out via proton antiport (periplasm)
   Cadmium [cytosol] + H+ [periplasm] + Potassium [periplasm] => Cadmium [periplasm] + H+ [cytosol] + Potassium [cytosol]
   Genes: k141_36_40 or k141_76_852 or (k141_36_40 and k141_52_60) or (k141_36_40 and k141_76_83) or (k141_36_40 and k141_52_60 and k141_76_83)

340. Ammonium transport out via K+ antiport (periplasm)
   Potassium [cytosol] + Ammonium [periplasm] => Potassium [periplasm] + Ammonium [cytosol]
   Genes: k141_69_52

341. Cobalt transport out via proton antiporter (periplasm)
   Co2+ [cytosol] + H+ [periplasm] + Potassium [periplasm] => Co2+ [periplasm] + H+ [cytosol] + Potassium [cytosol]
   Genes: k141_36_40 or k141_76_852 or (k141_36_40 and k141_52_60) or (k141_36_40 and k141_76_83) or (k141_36_40 and k141_52_60 and k141_76_83)

342. Iron(II) transport out via antiport (periplasm)
   Fe2+ [cytosol] + H+ [periplasm] + Potassium [periplasm] => Fe2+ [periplasm] + H+ [cytosol] + Potassium [cytosol]
   Genes: k141_36_40 or (k141_36_40 and k141_52_60) or (k141_36_40 and k141_76_83) or (k141_36_40 and k141_52_60 and k141_76_83)

343. Iron (II) transport via ABC system (GTP) (periplasm)
   Fe2+ [periplasm] + GTP [cytosol] + H2O [cytosol] => Fe2+ [cytosol] + GDP [cytosol] + H+ [cytosol] + Phosphate [cytosol]
   Genes: k141_20_117

344. H+/K+ gastric/non-gastric P-ATPase and ABC ATPase (periplasm), EC 3.6.3.10, 3.6.3.12
   ATP [cytosol] + H2O [cytosol] + Potassium [periplasm] => ADP [cytosol] + H+ [periplasm] + Potassium [cytosol] + Phosphate [cytosol]
   Genes: k141_36_166 and k141_36_167 and k141_36_168

345. Nickel transport out via antiport (periplasm)
   H+ [periplasm] + Potassium [periplasm] + Nickel [cytosol] => H+ [cytosol] + Potassium [cytosol] + Nickel [periplasm]
   Genes: k141_36_40 or k141_76_852 or (k141_36_40 and k141_52_60) or (k141_36_40 and k141_76_83) or (k141_36_40 and k141_52_60 and k141_76_83)

346. Zinc transport out via antiport (periplasm)
   H+ [periplasm] + Potassium [periplasm] + Zinc [cytosol] => H+ [cytosol] + Potassium [cytosol] + Zinc [periplasm]
   Genes: k141_36_40 or k141_76_852 or (k141_36_40 and k141_52_60) or (k141_36_40 and k141_76_83) or (k141_36_40 and k141_52_60 and k141_76_83)

347. Choline transport via ABC system (periplasm)
   ATP [cytosol] + Choline [periplasm] + H2O [cytosol] => ADP [cytosol] + Choline [cytosol] + H+ [cytosol] + Phosphate [cytosol]
   Genes: (k141_64_103 and k141_64_104) or (k141_68_296 and k141_68_297) or (k141_64_102 and k141_64_103 and k141_64_104) or (k141_64_101 and k141_64_102 and k141_64_103 and k141_64_104)

348. Choline transport via proton antiport (periplasm)
   Choline [cytosol] + H+ [periplasm] => Choline [periplasm] + H+ [cytosol]
   Genes: k141_55_129

349. Choline transport via proton symport (periplasm)
   Choline [periplasm] + H+ [periplasm] => Choline [cytosol] + H+ [cytosol]
   Genes: k141_62_76 or k141_69_170 or k141_82_50

350. Choline  sodium cotransport
   Choline [periplasm] + Sodium [periplasm] => Choline [cytosol] + Sodium [cytosol]
   Genes: k141_82_50

351. D-carnitine transport via ABC system (periplasm)
   ATP [cytosol] + D-Carnitine [periplasm] + H2O [cytosol] => ADP [cytosol] + D-Carnitine [cytosol] + H+ [cytosol] + Phosphate [cytosol]
   Genes: k141_68_295 and k141_68_296 and k141_68_297

352. L-carnitine/D-carnitine antiporter (periplasm)
   D-Carnitine [cytosol] + L-Carnitine [periplasm] => D-Carnitine [periplasm] + L-Carnitine [cytosol]
   Genes: k141_62_76

353. D-carnitine outward transport (H+ antiport)
   D-Carnitine [periplasm] + H+ [periplasm] => D-Carnitine [cytosol] + H+ [cytosol]
   Genes: k141_70_17

354. Chromate transport via ABC system (periplasm)
   ATP [cytosol] + Chromate [periplasm] + H2O [cytosol] => ADP [cytosol] + Chromate [cytosol] + H+ [cytosol] + Phosphate [cytosol]
   Genes: k141_52_63 and k141_53_173 and k141_53_174 and k141_53_175

355. Chromate transport out via proton antiport (cytoplasm to periplasm)
   Chromate [cytosol] + H+ [periplasm] => Chromate [periplasm] + H+ [cytosol]

356. L-cysteine export via ABC system (cytoplasm to periplasm), EC 3.6.3.21
   ATP [cytosol] + L-Cysteine [cytosol] + H2O [cytosol] => ADP [cytosol] + L-Cysteine [periplasm] + H+ [cytosol] + Phosphate [cytosol]
   Genes: k141_76_711 and k141_76_712

357. L-cysteine uptake via ABC system (periplasm), EC 3.6.3.21
   ATP [cytosol] + L-Cysteine [periplasm] + H2O [cytosol] => ADP [cytosol] + L-Cysteine [cytosol] + H+ [cytosol] + Phosphate [cytosol]
   Genes: k141_55_110 and k141_55_111 and k141_55_113

358. L-cysteine export via facilitated transport
   L-Cysteine [cytosol] => L-Cysteine [periplasm]
   Genes: k141_53_306 or k141_79_29

359. D-arabinose transport via ABC system (periplasm)
   D Arabinose [periplasm] + ATP [cytosol] + H2O [cytosol] => ADP [cytosol] + D Arabinose [cytosol] + H+ [cytosol] + Phosphate [cytosol]
   Genes: k141_55_37 and k141_55_38 and k141_55_39

360. D-arabinose transport via proton antiport (periplasm)
   D Arabinose [cytosol] + H+ [periplasm] => D Arabinose [periplasm] + H+ [cytosol]
   Genes: k141_79_24

361. D-arabinose transport via proton symport (periplasm)
   D Arabinose [periplasm] + H+ [periplasm] => D Arabinose [cytosol] + H+ [cytosol]
   Genes: k141_68_108

362. Formate transport via proton symport (uptake only, periplasm)
   Formate [periplasm] + H+ [periplasm] => Formate [cytosol] + H+ [cytosol]
   Genes: k141_53_110 or k141_76_697

363. Formate transport via diffusion (cytoplasm to periplasm)
   Formate [cytosol] => Formate [periplasm]
   Genes: k141_76_697

364. Oxalate:Formate antiporter (periplasm)
   Formate [cytosol] + Oxalate [periplasm] <=> Formate [periplasm] + Oxalate [cytosol]
   Genes: k141_28_8

365. Glycine betaine transport via ABC system (periplasm)
   ATP [cytosol] + Glycine betaine [periplasm] + H2O [cytosol] => ADP [cytosol] + Glycine betaine [cytosol] + H+ [cytosol] + Phosphate [cytosol]
   Genes: (k141_64_103 and k141_64_104) or (k141_68_296 and k141_68_297) or (k141_64_102 and k141_64_103 and k141_64_104) or (k141_68_295 and k141_68_296 and k141_68_297) or (k141_64_101 and k141_64_102 and k141_64_103 and k141_64_104)

366. Glycine betaine transport via proton antiport (periplasm)
   Glycine betaine [cytosol] + H+ [periplasm] => Glycine betaine [periplasm] + H+ [cytosol]
   Genes: k141_55_129

367. Glycine betaine transport via proton symport (periplasm)
   Glycine betaine [periplasm] + H+ [periplasm] => Glycine betaine [cytosol] + H+ [cytosol]
   Genes: k141_62_76 or k141_70_17 or k141_82_50

368. Betaine transport  sodium symport
   Glycine betaine [periplasm] + Sodium [periplasm] => Glycine betaine [cytosol] + Sodium [cytosol]
   Genes: k141_82_50

369. Glycine transport in via proton symport (periplasm)
   Glycine [periplasm] + H+ [periplasm] => Glycine [cytosol] + H+ [cytosol]
   Genes: k141_117_39 or k141_122_29 or k141_62_76 or k141_82_50

370. Glycine transport via facillitated diffusion
   Glycine [cytosol] <=> Glycine [periplasm]
   Genes: k141_52_73

371. Glycine transport in via sodium symport (periplasm)
   Glycine [periplasm] + Sodium [periplasm] => Glycine [cytosol] + Sodium [cytosol]
   Genes: k141_62_109

372. Guanosine transport in via proton symport (periplasm)
   Guanosine [periplasm] + H+ [periplasm] => Guanosine [cytosol] + H+ [cytosol]
   Genes: k141_68_5

373. Guanosine transport out via proton antiport (periplasm)
   Guanosine [cytosol] + H+ [periplasm] => Guanosine [periplasm] + H+ [cytosol]
   Genes: k141_28_130

374. Glutathione export via ABC system (cytoplasm to periplasm)
   ATP [cytosol] + Reduced glutathione [cytosol] + H2O [cytosol] => ADP [cytosol] + Reduced glutathione [periplasm] + H+ [cytosol] + Phosphate [cytosol]
   Genes: k141_69_54 or (k141_76_711 and k141_76_712)

375. Reduced glutathione via ABC system (periplasm)
   ATP [cytosol] + Reduced glutathione [periplasm] + H2O [cytosol] => ADP [cytosol] + Reduced glutathione [cytosol] + H+ [cytosol] + Phosphate [cytosol]
   Genes: k141_76_773 and k141_76_774 and k141_76_775 and k141_76_776

376. L-isoleucine transport via ABC system (periplasm)
   ATP [cytosol] + H2O [cytosol] + L-Isoleucine [periplasm] => ADP [cytosol] + H+ [cytosol] + L-Isoleucine [cytosol] + Phosphate [cytosol]
   Genes: (k141_20_68 and k141_20_74 and k141_20_75 and k141_20_76) or (k141_94_264 and k141_94_265 and k141_94_266 and k141_94_267) or (k141_20_68 and k141_20_73 and k141_20_74 and k141_20_75 and k141_20_76) or (k141_20_72 and k141_20_73 and k141_20_74 and k141_20_75 and k141_20_76)

377. L-isoleucine transport out via proton antiport (periplasm)
   H+ [periplasm] + L-Isoleucine [cytosol] => H+ [cytosol] + L-Isoleucine [periplasm]
   Genes: k141_117_111

378. L-isoleucine reversible transport via proton symport (periplasm)
   H+ [periplasm] + L-Isoleucine [periplasm] => H+ [cytosol] + L-Isoleucine [cytosol]
   Genes: k141_69_102

379. Inosine transport in via proton symport (periplasm)
   H+ [periplasm] + Inosine [periplasm] => H+ [cytosol] + Inosine [cytosol]
   Genes: k141_53_151 or k141_53_157 or k141_68_5

380. Inosine transport out via proton antiport (perisplasm)
   H+ [periplasm] + Inosine [cytosol] => H+ [cytosol] + Inosine [periplasm]
   Genes: k141_28_130

381. Lactose transport via proton aniport (periplasm)
   H+ [periplasm] + Lactose [cytosol] => H+ [cytosol] + Lactose [periplasm]
   Genes: k141_64_64 or k141_79_24

382. Lactose transport via proton symport (periplasm)
   H+ [periplasm] + Lactose [periplasm] => H+ [cytosol] + Lactose [cytosol]
   Genes: k141_69_149

383. L-leucine transport via ABC system (periplasm)
   ATP [cytosol] + H2O [cytosol] + L-Leucine [periplasm] => ADP [cytosol] + H+ [cytosol] + L-Leucine [cytosol] + Phosphate [cytosol]
   Genes: (k141_20_74 and k141_20_75 and k141_20_76) or (k141_20_68 and k141_20_74 and k141_20_75 and k141_20_76) or (k141_20_73 and k141_20_74 and k141_20_75 and k141_20_76) or (k141_94_264 and k141_94_265 and k141_94_266 and k141_94_267) or (k141_20_68 and k141_20_73 and k141_20_74 and k141_20_75 and k141_20_76) or (k141_20_72 and k141_20_73 and k141_20_74 and k141_20_75 and k141_20_76)

384. L-leucine transport out via proton antiport (periplasm)
   H+ [periplasm] + L-Leucine [cytosol] => H+ [cytosol] + L-Leucine [periplasm]
   Genes: k141_117_111 or k141_79_298

385. L-leucine reversible transport via proton symport (periplasm)
   H+ [periplasm] + L-Leucine [periplasm] => H+ [cytosol] + L-Leucine [cytosol]
   Genes: k141_69_102

386. Melibiose transport in via symport (periplasm)
   H+ [periplasm] + Melibiose [periplasm] => H+ [cytosol] + Melibiose [cytosol]
   Genes: k141_28_124 or k141_69_149 or k141_79_77

387. Melibiose transport in via antiport (periplasm)
   H+ [periplasm] + Melibiose [cytosol] => H+ [cytosol] + Melibiose [periplasm]
   Genes: k141_79_24

388. L-methionine transport via ABC system (periplasm)
   ATP [cytosol] + H2O [cytosol] + L-Methionine [periplasm] => ADP [cytosol] + H+ [cytosol] + L-Methionine [cytosol] + Phosphate [cytosol]
   Genes: (k141_119_92 and k141_119_93) or (k141_119_91 and k141_119_92 and k141_119_93) or (k141_94_264 and k141_94_265 and k141_94_266 and k141_94_267)

389. L-methionine tranport out via proton antiport (periplasm)
   H+ [periplasm] + L-Methionine [cytosol] => H+ [cytosol] + L-Methionine [periplasm]
   Genes: k141_117_111 or k141_79_298

390. Manganese transport in via permease (no H+)
   Manganese [cytosol] => Manganese [periplasm]
   Genes: k141_79_316

391. Manganese (Mn+2) transport in via proton symport (periplasm)
   H+ [periplasm] + Manganese [periplasm] => H+ [cytosol] + Manganese [cytosol]
   Genes: k141_53_150 or (k141_76_374 and k141_76_375 and k141_76_376)

392. Protoheme transport via ABC system  periplasm to cytosol
   ATP [cytosol] + H2O [cytosol] + Protoheme [periplasm] => ADP [cytosol] + H+ [cytosol] + Protoheme [cytosol] + Phosphate [cytosol]
   Genes: k141_130_8 and k141_20_13 and k141_20_14 and k141_20_18

393. Protoheme transport via ABC system (periplasm), EC 3.6.3.41
   ATP [cytosol] + H2O [cytosol] + Protoheme [cytosol] => ADP [cytosol] + H+ [cytosol] + Protoheme [periplasm] + Phosphate [cytosol]
   Genes: (k141_64_33 and k141_64_34 and k141_64_35) or (k141_64_33 and k141_64_34 and k141_64_35 and k141_64_36 and k141_64_37)

394. L-phenylalanine reversible transport via proton symport (periplasm)
   H+ [periplasm] + L-Phenylalanine [periplasm] => H+ [cytosol] + L-Phenylalanine [cytosol]
   Genes: k141_20_55 or k141_36_41 or k141_62_3 or k141_76_16

395. L-phenylalanine transport out (periplasm)
   L-Phenylalanine [cytosol] => L-Phenylalanine [periplasm]
   Genes: k141_76_16

396. L-serine reversible transport via proton symport (periplasm)
   H+ [periplasm] + L-Serine [periplasm] => H+ [cytosol] + L-Serine [cytosol]
   Genes: k141_68_180 or k141_94_123

397. L-serine export via facilitated transport
   L-Serine [cytosol] => L-Serine [periplasm]
   Genes: k141_79_29

398. L-serine via sodium symport (periplasm)
   Sodium [periplasm] + L-Serine [periplasm] => Sodium [cytosol] + L-Serine [cytosol]
   Genes: k141_94_99

399. Spermidine transport via ABC system (periplasm), EC 3.6.3.31
   ATP [cytosol] + H2O [cytosol] + Spermidine [periplasm] => ADP [cytosol] + H+ [cytosol] + Phosphate [cytosol] + Spermidine [cytosol]
   Genes: (k141_76_37 and k141_76_38) or (k141_76_444 and k141_76_749) or (k141_76_35 and k141_76_37 and k141_76_38) or (k141_76_35 and k141_76_36 and k141_76_37 and k141_76_38) or (k141_76_444 and k141_76_445 and k141_76_446 and k141_76_447)

400. Spermidine transport out via proton antiport (periplasm)
   H+ [periplasm] + Spermidine [cytosol] => H+ [cytosol] + Spermidine [periplasm]
   Genes: k141_79_59 and k141_79_60

401. L-threonine transport via ABC system (periplasm)
   ATP [cytosol] + H2O [cytosol] + L-Threonine [periplasm] => ADP [cytosol] + H+ [cytosol] + Phosphate [cytosol] + L-Threonine [cytosol]
   Genes: (k141_20_68 and k141_20_73 and k141_20_74 and k141_20_75 and k141_20_76) or (k141_20_72 and k141_20_73 and k141_20_74 and k141_20_75 and k141_20_76)

402. L-threonine efflux transport via proton antiport (periplasm)
   H+ [periplasm] + L-Threonine [cytosol] => H+ [cytosol] + L-Threonine [periplasm]
   Genes: k141_122_54 or k141_76_791

403. L-threonine reversible transport via proton symport (periplasm)
   H+ [periplasm] + L-Threonine [periplasm] => H+ [cytosol] + L-Threonine [cytosol]
   Genes: k141_94_123

404. L-threonine  via sodium symport (periplasm)
   Sodium [periplasm] + L-Threonine [periplasm] => Sodium [cytosol] + L-Threonine [cytosol]
   Genes: k141_94_99

405. L-tryptophan reversible transport via proton symport (periplasm)
   H+ [periplasm] + L-Tryptophan [periplasm] => H+ [cytosol] + L-Tryptophan [cytosol]
   Genes: k141_20_55 or k141_28_174 or k141_62_3 or k141_76_16 or k141_94_161

406. L-tryptophan transport out (periplasm)
   L-Tryptophan [cytosol] => L-Tryptophan [periplasm]
   Genes: k141_76_16

407. L-tyrosine reversible transport via proton symport (periplasm)
   H+ [periplasm] + L-Tyrosine [periplasm] => H+ [cytosol] + L-Tyrosine [cytosol]
   Genes: k141_20_55 or k141_36_41 or k141_55_45 or k141_62_3 or k141_76_16

408. L-tyrosine transport out (periplasm)
   L-Tyrosine [cytosol] => L-Tyrosine [periplasm]
   Genes: k141_76_16

409. L-valine transport via ABC system (periplasm)
   ATP [cytosol] + H2O [cytosol] + L-Valine [periplasm] => ADP [cytosol] + H+ [cytosol] + Phosphate [cytosol] + L-Valine [cytosol]
   Genes: (k141_20_68 and k141_20_74 and k141_20_75 and k141_20_76) or (k141_94_264 and k141_94_265 and k141_94_266 and k141_94_267) or (k141_20_68 and k141_20_73 and k141_20_74 and k141_20_75 and k141_20_76) or (k141_20_72 and k141_20_73 and k141_20_74 and k141_20_75 and k141_20_76)

410. L-valine transport out via proton antiport (periplasm)
   H+ [periplasm] + L-Valine [cytosol] => H+ [cytosol] + L-Valine [periplasm]
   Genes: k141_117_111 or (k141_68_292 and k141_68_293)

411. L-valine reversible transport via proton symport (periplasm)
   H+ [periplasm] + L-Valine [periplasm] => H+ [cytosol] + L-Valine [cytosol]
   Genes: k141_69_102 or (k141_68_292 and k141_68_293)